Pathway: Biosynthesis of various plant secondary metabolites - Planococcus sp. 11815
KEGG pathway plao00999
Organism: Planococcus sp. 11815 (Prokaryotes > Bacteria > Bacilli > Planococcus)
The steps and any description are KEGG's general ones. This genome's genes are matched to them by orthology.
Only part of this genome's gene assignments is listed here.
Class: Metabolism > Biosynthesis of other secondary metabolites

## Reactions
* L-Methionine => S-Adenosyl-L-methionine. Orthophosphate + Diphosphate + S-Adenosyl-L-methionine <=> ATP + L-Methionine + H2O (R00177, EC 2.5.1.6). Catalysed by S-adenosylmethionine synthetase: metK (M1Q06_06465).
